Lipoic acid metabolism - Phaeobacter inhibens 2.10
KEGG pathway pgl00785
Organism: Phaeobacter inhibens 2.10 (Prokaryotes > Bacteria > Alphaproteobacteria > Phaeobacter)
Derived from the reference map by orthology, which does not show that the pathway is active here.
Class: Metabolism > Metabolism of cofactors and vitamins

Pyruvate oxidation, pyruvate => acetyl-CoA (module M00307, complete in this genome):
1. Pyruvate + Thiamin diphosphate => 2-(alpha-Hydroxyethyl)thiamine diphosphate. Pyruvate + Thiamin diphosphate <=> 2-(alpha-Hydroxyethyl)thiamine diphosphate + CO2 (R00014, EC 1.2.4.1). Catalysed by pyruvate dehydrogenase E1 component subunit alpha: pdhA (PGA2_c17350); pyruvate dehydrogenase E1 component subunit beta: pdhB (PGA2_c17360); pyruvate dehydrogenase E1 component: PGA2_c16420.
2. 2-(alpha-Hydroxyethyl)thiamine diphosphate + Enzyme N6-(lipoyl)lysine <=> [Dihydrolipoyllysine-residue acetyltransferase] S-acetyldihydrolipoyllysine + Thiamin diphosphate (R03270, EC 1.2.4.1). Catalysed by pyruvate dehydrogenase E1 component subunit alpha: pdhA; pyruvate dehydrogenase E1 component subunit beta: pdhB; pyruvate dehydrogenase E1 component: PGA2_c16420.
3. [Dihydrolipoyllysine-residue acetyltransferase] S-acetyldihydrolipoyllysine => Acetyl-CoA + Enzyme N6-(dihydrolipoyl)lysine. Acetyl-CoA + Enzyme N6-(dihydrolipoyl)lysine <=> CoA + [Dihydrolipoyllysine-residue acetyltransferase] S-acetyldihydrolipoyllysine (R02569, EC 2.3.1.12). Catalysed by pyruvate dehydrogenase E2 component (dihydrolipoyllysine-residue acetyltransferase): pdhC (PGA2_c17370).
- Alternative to steps 1-3: Pyruvate => Acetyl-CoA. Pyruvate + CoA + NAD+ <=> Acetyl-CoA + CO2 + NADH + H+ (R00209, EC 1.2.1.104). Catalysed by pyruvate dehydrogenase E1 component subunit alpha: pdhA; pyruvate dehydrogenase E1 component subunit beta: pdhB; pyruvate dehydrogenase E1 component: PGA2_c16420; dihydrolipoyl dehydrogenase: lpdA (PGA2_95p350), lpd (PGA2_c03140), lpdA1 (PGA2_c17190); pyruvate dehydrogenase E2 component (dihydrolipoyllysine-residue acetyltransferase): pdhC.
4. Enzyme N6-(dihydrolipoyl)lysine <=> Enzyme N6-(lipoyl)lysine. Enzyme N6-(dihydrolipoyl)lysine + NAD+ <=> Enzyme N6-(lipoyl)lysine + NADH + H+ (R07618, EC 1.8.1.4). Catalysed by dihydrolipoyl dehydrogenase: lpdA, lpd, lpdA1.

Lipoic acid biosynthesis, plants and bacteria, octanoyl-ACP => dihydrolipoyl-E2/H (module M00881, complete in this genome):
1. Octanoyl-[acp] => [Lipoyl-carrier protein E2]-N6-octanoyl-L-lysine. Octanoyl-[acp] + Lipoyl-carrier protein E2 <=> [Lipoyl-carrier protein E2]-N6-octanoyl-L-lysine + Acyl-carrier protein (R12427, EC 2.3.1.181). Catalysed by lipoyl(octanoyl) transferase: lipB (PGA2_c06300).
2. [Lipoyl-carrier protein E2]-N6-octanoyl-L-lysine => Enzyme N6-(dihydrolipoyl)lysine. [Lipoyl-carrier protein E2]-N6-octanoyl-L-lysine + [Fe-S] cluster scaffold protein carrying a [4Fe-4S]2+ cluster + 2 S-Adenosyl-L-methionine + 2 Reduced [2Fe-2S] ferredoxin + 8 H+ <=> Enzyme N6-(dihydrolipoyl)lysine + [Fe-S] cluster scaffold protein + 2 Hydrogen sulfide + 4 Fe2+ + 2 L-Methionine + 2 5'-Deoxyadenosine + 2 Oxidized [2Fe-2S] ferredoxin (R12423, EC 2.8.1.8). Catalysed by lipoyl synthase: lipA (PGA2_95p360), lipA (PGA2_c14570).
3. From the substrate of step 1: Octanoyl-[acp] => [Glycine cleavage system H]-N6-octanoyl-L-lysine. Octanoyl-[acp] + Glycine cleavage system H <=> [Glycine cleavage system H]-N6-octanoyl-L-lysine + Acyl-carrier protein (R12428, EC 2.3.1.181). Catalysed by lipoyl(octanoyl) transferase: lipB.
4. [Glycine cleavage system H]-N6-octanoyl-L-lysine => Dihydrolipoylprotein. [Glycine cleavage system H]-N6-octanoyl-L-lysine + [Fe-S] cluster scaffold protein carrying a [4Fe-4S]2+ cluster + 2 S-Adenosyl-L-methionine + 2 Reduced [2Fe-2S] ferredoxin + 8 H+ <=> Dihydrolipoylprotein + [Fe-S] cluster scaffold protein + 2 Hydrogen sulfide + 4 Fe2+ + 2 L-Methionine + 2 5'-Deoxyadenosine + 2 Oxidized [2Fe-2S] ferredoxin (R12424, EC 2.8.1.8). Catalysed by lipoyl synthase: lipA.

Glycine cleavage system (module M00621, complete in this genome):
1. Glycine + Lipoylprotein <=> [Protein]-S8-aminomethyldihydrolipoyllysine + CO2 (R03425, EC 1.4.4.2). Catalysed by glycine cleavage system P protein (glycine dehydrogenase): gcvP (PGA2_95p400), gcvP (PGA2_c05130).
2. [Protein]-S8-aminomethyldihydrolipoyllysine + Tetrahydrofolate <=> Dihydrolipoylprotein + 5,10-Methylenetetrahydrofolate + Ammonia (R04125, EC 2.1.2.10). Catalysed by glycine cleavage system T protein (aminomethyltransferase): gcvT (PGA2_95p380).
3. Dihydrolipoylprotein <=> Lipoylprotein. Dihydrolipoylprotein + NAD+ <=> Lipoylprotein + NADH + H+ (R03815, EC 1.8.1.4). Catalysed by dihydrolipoyl dehydrogenase: lpdA, lpd, lpdA1.
4. From the substrate of step 2: Glycine + Tetrahydrofolate => Ammonia + 5,10-Methylenetetrahydrofolate. Glycine + Tetrahydrofolate + NAD+ <=> 5,10-Methylenetetrahydrofolate + Ammonia + CO2 + NADH + H+ (R01221, EC 1.4.1.27). Catalysed by glycine cleavage system P protein (glycine dehydrogenase): gcvP; dihydrolipoyl dehydrogenase: lpdA, lpd, lpdA1; glycine cleavage system T protein (aminomethyltransferase): gcvT; glycine cleavage system H protein: gcvH (PGA2_95p390), gcvH (PGA2_c05120).

Further reactions:
- 2-Oxoglutarate + Thiamin diphosphate => 3-Carboxy-1-hydroxypropyl-ThPP. 2-Oxoglutarate + Thiamin diphosphate <=> 3-Carboxy-1-hydroxypropyl-ThPP + CO2 (R00621, EC 1.2.4.2). Catalysed by 2-oxoglutarate dehydrogenase E1 component: sucA (PGA2_c03170).
- 3-Carboxy-1-hydroxypropyl-ThPP + Enzyme N6-(lipoyl)lysine <=> [Dihydrolipoyllysine-residue succinyltransferase] S-succinyldihydrolipoyllysine + Thiamin diphosphate (R03316, EC 1.2.4.2). Catalysed by 2-oxoglutarate dehydrogenase E1 component: sucA.
- Links Thiamin diphosphate + 3-Methyl-2-oxobutanoic acid and 2-Methyl-1-hydroxypropyl-ThPP. 3-Methyl-2-oxobutanoic acid + Thiamin diphosphate <=> 2-Methyl-1-hydroxypropyl-ThPP + CO2 (R07599, EC 1.2.4.4). Catalysed by 2-oxoisovalerate dehydrogenase E1 component: PGA2_c31900.
- Links 2-Methyl-1-hydroxypropyl-ThPP + Enzyme N6-(lipoyl)lysine and Thiamin diphosphate + [Dihydrolipoyllysine-residue (2-methylpropanoyl)transferase] S-(2-methylpropanoyl)dihydrolipoyllysine. 2-Methyl-1-hydroxypropyl-ThPP + Enzyme N6-(lipoyl)lysine <=> [Dihydrolipoyllysine-residue (2-methylpropanoyl)transferase] S-(2-methylpropanoyl)dihydrolipoyllysine + Thiamin diphosphate (R07600, EC 1.2.4.4). Catalysed by 2-oxoisovalerate dehydrogenase E1 component: PGA2_c31900.
- Links Thiamin diphosphate + 4-Methyl-2-oxopentanoate and 3-Methyl-1-hydroxybutyl-ThPP. 4-Methyl-2-oxopentanoate + Thiamin diphosphate <=> 3-Methyl-1-hydroxybutyl-ThPP + CO2 (R07601, EC 1.2.4.4). Catalysed by 2-oxoisovalerate dehydrogenase E1 component: PGA2_c31900.
- Links 3-Methyl-1-hydroxybutyl-ThPP + Enzyme N6-(lipoyl)lysine and Thiamin diphosphate + [Dihydrolipoyllysine-residue (2-methylpropanoyl)transferase] S-(3-methylbutanoyl)dihydrolipoyllysine. 3-Methyl-1-hydroxybutyl-ThPP + Enzyme N6-(lipoyl)lysine <=> [Dihydrolipoyllysine-residue (2-methylpropanoyl)transferase] S-(3-methylbutanoyl)dihydrolipoyllysine + Thiamin diphosphate (R07602, EC 1.2.4.4). Catalysed by 2-oxoisovalerate dehydrogenase E1 component: PGA2_c31900.
- Links Thiamin diphosphate + (S)-3-Methyl-2-oxopentanoic acid and 2-Methyl-1-hydroxybutyl-ThPP. (S)-3-Methyl-2-oxopentanoic acid + Thiamin diphosphate <=> 2-Methyl-1-hydroxybutyl-ThPP + CO2 (R07603, EC 1.2.4.4). Catalysed by 2-oxoisovalerate dehydrogenase E1 component: PGA2_c31900.
- Links 2-Methyl-1-hydroxybutyl-ThPP + Enzyme N6-(lipoyl)lysine and Thiamin diphosphate + [Dihydrolipoyllysine-residue (2-methylpropanoyl)transferase] S-(2-methylbutanoyl)dihydrolipoyllysine. 2-Methyl-1-hydroxybutyl-ThPP + Enzyme N6-(lipoyl)lysine <=> [Dihydrolipoyllysine-residue (2-methylpropanoyl)transferase] S-(2-methylbutanoyl)dihydrolipoyllysine + Thiamin diphosphate (R07604, EC 1.2.4.4). Catalysed by 2-oxoisovalerate dehydrogenase E1 component: PGA2_c31900.
- [Dihydrolipoyllysine-residue succinyltransferase] S-glutaryldihydrolipoyllysine => Enzyme N6-(dihydrolipoyl)lysine + Glutaryl-CoA. Glutaryl-CoA + Enzyme N6-(dihydrolipoyl)lysine <=> CoA + [Dihydrolipoyllysine-residue succinyltransferase] S-glutaryldihydrolipoyllysine (R02571, EC 2.3.1.61). Catalysed by 2-oxoglutarate dehydrogenase E2 component (dihydrolipoamide succinyltransferase): sucB (PGA2_c03160).
- [Dihydrolipoyllysine-residue succinyltransferase] S-succinyldihydrolipoyllysine => Succinyl-CoA + Enzyme N6-(dihydrolipoyl)lysine. Succinyl-CoA + Enzyme N6-(dihydrolipoyl)lysine <=> CoA + [Dihydrolipoyllysine-residue succinyltransferase] S-succinyldihydrolipoyllysine (R02570, EC 2.3.1.61). Catalysed by 2-oxoglutarate dehydrogenase E2 component (dihydrolipoamide succinyltransferase): sucB.

Modules complete in this genome:
- Glycine cleavage system (M00621)
- Pyruvate oxidation, pyruvate => acetyl-CoA (M00307)
- Lipoic acid biosynthesis, plants and bacteria, octanoyl-ACP => dihydrolipoyl-E2/H (M00881)
